# De Novo Triacylglycerol Biosynthesis TG(20:0/22:1(13Z)/24:1(15Z)) (SMP0019167, PW020042)

Organism: Homo sapiens
Category: Metabolic

## Reactions
1. NADH + Dihydroxyacetone phosphate + Hydrogen Ion => NAD + Glycerol 3-phosphate; catalysed by Glycerol-3-phosphate dehydrogenase [NAD(+)], cytoplasmic (GPD1)
2. Eicosanoyl-CoA + Glycerol 3-phosphate => Coenzyme A + LPA(20:0/0:0); catalysed by Glycerol-3-phosphate acyltransferase 1, mitochondrial (GPAM)
3. LPA(20:0/0:0) + Erucoyl-CoA => Coenzyme A + PA(20:0/22:1(13Z)); catalysed by 1-acyl-sn-glycerol-3-phosphate acyltransferase alpha (AGPAT1)
4. Water + PA(20:0/22:1(13Z)) => DG(20:0/22:1(13Z)/0:0) + Phosphate; catalysed by Phosphatidate phosphatase LPIN1 (LPIN1)
5. Nervonoyl-CoA + DG(20:0/22:1(13Z)/0:0) => Coenzyme A + TG(20:0/22:1(13Z)/24:1(15Z)); catalysed by Diacylglycerol O-acyltransferase 1 (DGAT1)

## Linked pathways
Glycolysis via Dihydroxyacetone phosphate

## Proteins
Glycerol-3-phosphate acyltransferase 1, mitochondrial (GPAM, Q9HCL2); Glycerol-3-phosphate dehydrogenase [NAD(+)], cytoplasmic (GPD1, P21695); 1-acyl-sn-glycerol-3-phosphate acyltransferase alpha (AGPAT1, Q99943); Diacylglycerol O-acyltransferase 1 (DGAT1, O75907); Phosphatidate phosphatase LPIN1 (LPIN1, Q14693)

## Metabolites
Coenzyme A; DG(20:0/22:1(13Z)/0:0); Dihydroxyacetone phosphate; Eicosanoyl-CoA; Erucoyl-CoA; Glycerol 3-phosphate; Hydrogen Ion; LPA(20:0/0:0); NAD; NADH; Nervonoyl-CoA; PA(20:0/22:1(13Z)); Phosphate; TG(20:0/22:1(13Z)/24:1(15Z)); Water

## Summary
A triglyceride (TG, triacylglycerol, TAG, or triacylglyceride) is an ester derived from glycerol and three fatty acids. Triglycerides are the main constituents of body fat in humans and other animals, as well as vegetable fat. They are also present in the blood to enable the bidirectional transference of adipose fat and blood glucose from the liver, and are a major component of human skin oils. (Wikipedia) De novo biosynthesis of triglycerides is also known as the phosphatidic acid pathway, and it is mainly associated with the liver and adipose tissue. All membrane-localized enzymes are coloured dark green in the image. First, dihydroxyacetone phosphate (or glycerone phosphate) from glycolysis is used by the cytosolic enzyme glycerol-3-phosphate dehydrogenase [NAD(+)] to synthesize sn-glycerol 3-phosphate. Second, the mitochondrial outer membrane enzyme glycerol-3-phosphate acyltransferase esterifies an acyl-group to the sn-1 position of sn-glycerol 3-phosphate to form 1-acyl-sn-glycerol 3-phosphate (lysophosphatidic acid or LPA). The next three steps are localized to the endoplasmic reticulum membrane. The enzyme 1-acyl-sn-glycerol-3-phosphate acyltransferase converts LPA into phosphatidic acid (1,2-diacyl-sn-glycerol 3-phosphate) by esterifying an acyl-group to the sn-2 position of the glycerol backbone. Next, magnesium-dependent phosphatidate phosphatase catalyzes the conversion of phosphatidic acid into diacylglycerol. Last, the enzyme diacylglycerol O-acyltransferase synthesizes triacylglycerol from diacylglycerol and a fatty acyl-CoA.

## References
PMID 18238778, PMID 21873652, PMID 16214399, PMID 8944226, PMID 24549054, PMID 7772607, PMID 14702039, PMID 17974005